One subsystem of AGORA2 Helicobacter pylori India7, a genome-scale metabolic model of Helicobacter pylori India7, version 2.01: 126 reactions and 105 genes.
Reactions are grouped by the subsystem they have in other AGORA2 strains.

reaction | equation | compartment | EC | gene rule | PMID
Demand for ATP, Cytosolic | ATP + H2O → ADP + H+ + phosphate | cytoplasm | - | - | -
DNA replication | → DNA replication | cytoplasm | - | unknown genes and HPIN_RS04220 and (HPIN_RS03035 or WP_001180747.1) and unknown genes and (HPIN_RS03665 or WP_000681473.1 or HPIN_RS00585 or WP_000655367.1) and unknown gene and HPIN_RS07155 and HPIN_RS02960 and (WP_000482431.1 or HPIN_RS06300) and unknown genes and (WP_001182043.1 or HPIN_RS04215) and HPIN_RS07490 and HPIN_RS03460 and HPIN_RS05035 and unknown gene and (WP_000601574.1 or HPIN_RS00080) | -
Protein biosynthesis | → Protein biosynthesis | cytoplasm | - | HPIN_RS06005 and HPIN_RS04265 and HPIN_RS00625 and HPIN_RS07390 and HPIN_RS05705 and HPIN_RS01345 and HPIN_RS06010 and HPIN_RS06575 and HPIN_RS06635 and HPIN_RS05480 and HPIN_RS00375 and HPIN_RS06280 and HPIN_RS06580 and HPIN_RS03235 and HPIN_RS03960 and unknown genes and HPIN_RS04700 and HPIN_RS06670 and HPIN_RS06540 and HPIN_RS06305 and HPIN_RS07555 and HPIN_RS06545 and (WP_000126881.1 or HPIN_RS02905) and HPIN_RS04305 and HPIN_RS00415 and HPIN_RS06035 and HPIN_RS05460 and HPIN_RS06060 and HPIN_RS00610 and HPIN_RS06605 and HPIN_RS06625 and HPIN_RS05985 and HPIN_RS02395 and HPIN_RS06610 and HPIN_RS04750 and HPIN_RS06660 and HPIN_RS07840 and HPIN_RS02675 and HPIN_RS06030 and HPIN_RS04765 and HPIN_RS06595 and HPIN_RS06640 and HPIN_RS02095 and HPIN_RS06620 and HPIN_RS00420 and HPIN_RS06650 and HPIN_RS06550 and HPIN_RS03910 and HPIN_RS07695 and HPIN_RS01870 and HPIN_RS06025 and HPIN_RS01440 and HPIN_RS06340 and HPIN_RS00620 and HPIN_RS04880 and HPIN_RS06630 and HPIN_RS03450 and HPIN_RS06665 and HPIN_RS05490 and HPIN_RS07805 and HPIN_RS04955 and HPIN_RS06530 and HPIN_RS06590 and HPIN_RS06585 and HPIN_RS01350 and HPIN_RS06615 and HPIN_RS06555 and HPIN_RS05945 and HPIN_RS06655 and unknown gene and HPIN_RS06645 and HPIN_RS04960 and HPIN_RS04160 and HPIN_RS06600 and HPIN_RS06295 and (WP_001223464.1 or HPIN_RS05420) | -
RNA transcription | → RNA transcription | cytoplasm | - | (WP_000725855.1 or HPIN_RS00440) and HPIN_RS03330 and HPIN_RS06535 and (HPIN_RS03215 or WP_000790876.1) and HPIN_RS06015 and unknown genes and HPIN_RS07220 and HPIN_RS05465 and (WP_001112486.1 or HPIN_RS07550) and unknown gene and HPIN_RS06015 | -
Boundary reactions, cytoplasm, leaves the system: 4-Hydroxy-benzyl alcohol; 5-deoxyribose; 5-Methylthio-D-ribose; S-Adenosyl-4-methylthio-2-oxobutanoate; Sodium; Biotin; 5-Deoxyadenosine; L-homocysteine.
Boundary reactions, cytoplasm, both ways: 4,5-dihydroxy-2,3-pentanedione; Produced biomass; Sulfur.
Boundary reactions, extracellular, both ways: 7-Aminoclonazepam; chenodeoxycholate; Acetate; Acetoacetate; Adenine; Adenosylcobalamin; 2-Oxoglutarate; L-alanine; L-alanyl-L-aspartate; L-alanyl-L-glutamine; L-alanyl-L-glutamate; L-alanylglycine; L-alanyl-L-histidine; L-alanyl-L-leucine; L-alanyl-L-threonine; 7-Amino Nitrozepam; L-arginine; L-asparagine; L-aspartate; Biotin; Butyrate; benzoate; Benzamide; calcium(2+); Cadmium; L-cysteinylglycine; Chloramphenicol; Cholate; Chloride; Carbon dioxide; Co2+; Cu2+; L-cysteine; Clonazepam; deoxycholic acid; glycochenodeoxycholate; Fe2+; Fe3+; Folate; Fumarate; D-Galactose; glycocholate; D-glucose; D-gluconate; L-glutamine; L-glutamate; Glycine; Glycyl-L-asparagine; Glycyl-L-aspartate; glycine betaine; Glycerol; Gly-Cys; Glycyl-L-glutamine; Glycyl-L-glutamate; Glycylleucine; Glycyl-L-methionine; Glycylphenylalanine; Glycylproline; Glycyl-L-tyrosine; proton; Water; Hydrogen sulfide; Hg2+; L-histidine; Hypoxanthine; L-isoleucine; potassium; L-lactate; L-leucine; L-malate; D-Methionine; L-methionine; L-methionyl-L-alanine; L-methionine-R-sulfoxide; L-Methionine Sulfoxide; magnesium; Mn2+; Menaquinone 8; Sodium; Nicotinamide; Nitrosochloramphenicol; Ammonium; nickel; Nitrite; Nitrazepam, Benzalin, Neozepam; O2; Lead; L-phenylalanine; Protoheme; hydrogenphosphate; Pimelate; (R)-Pantothenate; Diphosphate; L-proline; Putrescine; Pyridoxine; Pyruvate; Riboflavin; L-serine; sulfate; Spermidine; Succinate; Taurine; taurocholate; taurochenodeoxycholate; Taurodeoxycholic acid; Thiamin; Thymidine; Urea; L-valine; Zinc.

Subsystem: Exchange/demand reaction